AGORA2 Escherichia coli P0305260 7: Alanine and aspartate metabolism
Organism: Escherichia coli P0305260 7
10 reactions and 12 genes.

- L-alanine <=> D-alanine in the cytosol. Alanine Racemase (EC 5.1.1.1), encoded by 1116081.3.1311.peg or 1116081.3.4300.peg. Rhea 20252; KEGG R00401; MetaNetX MNXR95693.
- 2 D-alanine + ATP => ADP + D-Alanyl-D-alanine + proton + hydrogenphosphate in the cytosol. D-alanine--D-alanine ligase (EC 6.3.2.4), no gene assigned. MetaNetX MNXR614.
- D-alanine + Flavin adenine dinucleotide oxidized + Water => Flavin adenine dinucleotide reduced + Ammonium + Pyruvate in the cytosol. D-Amino acid dehydrogenase (EC 1.4.99.1), encoded by ECP03052607_RS06795. MetaNetX MNXR82105.
- N(omega)-(L-Arginino)succinate <=> L-arginine + Fumarate in the cytosol. Argininosuccinate Lyase (EC 4.3.2.1), encoded by 1116081.3.1272_25.peg or 1116081.3.4216_26.peg. Rhea 24023; KEGG R01086; MetaNetX MNXR95948.
- L-aspartate + ATP + L-citrulline => AMP + N(omega)-(L-Arginino)succinate + proton + Diphosphate in the cytosol. Argininosuccinate Synthase (EC 6.3.4.5), encoded by 1116081.3.3377_23.peg. Rhea 10935; KEGG R01954; MetaNetX MNXR95949.
- L-aspartate + ATP + L-glutamine + Water => AMP + L-asparagine + L-glutamate + proton + Diphosphate in the cytosol. Asparagine Synthase (Glutamine-Hydrolysing) (EC 6.3.5.4), encoded by 1116081.3.698_11.peg. Rhea 12231; KEGG R00578; MetaNetX MNXR96059.
- L-asparagine + Water => L-aspartate + Ammonium in the cytosol. L-Asparagine Amidohydrolase / Cyanoamino Acid Metabolism / Nitrogen Metabolism Ec:3.5.1.1 Ec:3.5.1.38, encoded by 1116081.3.1866_16.peg or 1116081.3.3133_15.peg. MetaNetX MNXR81754.
- L-aspartate + ATP + Ammonium => AMP + L-asparagine + proton + Diphosphate in the cytosol. asparagine synthetase (EC 6.3.1.1), encoded by 1116081.3.4005.peg. MetaNetX MNXR81756.
- L-aspartate => Fumarate + Ammonium in the cytosol. L-aspartase (EC 4.3.1.1), encoded by ECP03052607_RS22445. Rhea 16604; KEGG R00490; MetaNetX MNXR96099.
- 2-Oxoglutarate + L-aspartate <=> L-glutamate + Oxaloacetate in the cytosol. Aspartate Transaminase (EC 2.6.1.1), encoded by 1116081.3.981.peg. Rhea 21827; KEGG R00355; MetaNetX MNXR96079.